GCF_022132425.1 (pascalaldo/bigg_models_data): genome-scale metabolic model of an organism or community that the file does not name
File GCF_022132425.1.xml in the GitHub repository pascalaldo/bigg_models_data.

The model has 1348 reactions, 844 metabolites and 896 genes. Metabolites by compartment: cytosol 587, extracellular space 175, periplasm 82.
The model file names no subsystems; reactions are grouped by the subsystem or pathway that their identifiers have in BiGG, VMH, KEGG or MetaCyc, so a group may be only a fragment of its pathway.

Subsystems (reactions, genes):
- Reactions with no subsystem: 186, 8
- Transport: 122, 170
- Nucleotide Salvage Pathway: 89, 81
- Cofactor and Prosthetic Group Biosynthesis: 83, 78
- Alternate Carbon Metabolism: 81, 113
- Transport, Inner Membrane: 54, 58
- Nucleotide Metabolism: 43, 14
- Transport, extracellular: 28, 51
- Amino Acid Metabolism: 28, 6
- Inorganic Ion Transport and Metabolism: 27, 20
- Glycolysis / Gluconeogenesis: 25, 39
- Transport, Outer Membrane Porin: 22, 2
- Purine and Pyrimidine Biosynthesis: 22, 30
- Methionine Metabolism: 20, 24
- Pyrimidine metabolism: 19, 7
- Arginine and proline metabolism: 18, 17
- Cell Envelope Biosynthesis: 18, 22
- Tyrosine, Tryptophan, and Phenylalanine Metabolism: 18, 23
- Valine, leucine, and isoleucine metabolism: 17, 15
- Murein Recycling: 16, 11
- Cofactor and Prosthetic Group Metabolism: 14, 15
- Pentose phosphate pathway: 14, 37
- Threonine and Lysine Metabolism: 13, 20
- Butanoate metabolism: 12, 9
- Pyruvate metabolism: 12, 26
- ATP-driven transport: 12, 21
- Transport, Outer Membrane: 11, 0
- Glycerophospholipid metabolism: 11, 9
- Glycine and Serine Metabolism: 10, 16
- Histidine metabolism: 10, 13
- Murein Biosynthesis: 10, 6
- Carbohydrate Metabolism: 9, 9
- Alanine and Aspartate Metabolism: 9, 16
- Secondary transporters: 9, 7
- Starch and sucrose metabolism: 8, 10
- Purine metabolism: 8, 4
- Transport, ABC system: 8, 3
- Oxidative Phosphorylation: 8, 16
- Carbohydrates and related molecules: 8, 6
- Fructose and mannose metabolism: 7, 13
- Citric Acid Cycle: 7, 6
- Nucleotides and nucleic acids: 7, 3
- Amino acids and related molecules: 7, 7
- PEP-dependent transporter: 6, 26
- Folate Metabolism: 6, 5
- Glutamate metabolism: 6, 12
- Metabolite Repair: 6, 1
- Central Metabolism: 5, 4
- Membrane Lipid Metabolism: 5, 11
- Fatty Acid Degradation: 5, 1
- Cysteine Metabolism: 5, 13
- Phenylalanine, tyrosine and tryptophan biosynthesis: 5, 4
- Alternate Carbon and Nitrogen source, Dipeptide Metabolism: 5, 1
- Transport of unknown mechanism: 5, 0
- Lipids: 4, 5
- PHAs Metabolism: 4, 0
- Lysine biosynthesis: 4, 3
- Galactose metabolism: 4, 4
- Exchange and demand reactions: 3, 0
- Riboflavin metabolism: 3, 5
- Nucleotides: 3, 2
- Stickland Reaction: 3, 3
- Glycerolipid metabolism: 3, 3
- Glycine, serine and threonine metabolism: 3, 2
- Nicotinate and nicotinamide metabolism: 3, 2
- Cell Envelope Biosynthesis, Cellulose Metabolism: 3, 0
- NAD Metabolism: 3, 5
- Valine, leucine and isoleucine degradation: 3, 3
- Lipid Metabolism: 3, 3
- Anaplerotic Reactions: 3, 3
- Cell Wall/Membrane/Envelope Metabolism: 3, 3
- Phosphonate and phosphate metabolism: 3, 4
- Fatty Acid Metabolism: 2, 1
- Energy Production and Conversion: 2, 2
- aminophosphonate metabolism: 2, 1
- Vitamin B12 and protoheme metabolism: 2, 1
- Aromatic Compound degradation: 2, 0
- ROS Detoxification: 2, 2
- Alternate Carbon and Nitrogen source, Amines and Polyamines Metabolism: 2, 1
- Folate biosynthesis: 2, 0
- Oxidoreduction of electron transfer metabolites: 2, 3
- Alternate Carbon source: 2, 4
- Glyoxylate Metabolism: 2, 3
- Glyoxylate and dicarboxylate metabolism: 2, 2
- Amino acid metabolism: Valine, Leucine and Isoleucine biosynthesis: 2, 1
- Mannitol Metabolism: 2, 1
- Alanine, aspartate and glutamate metabolism: 2, 1
- Nitrogen metabolism: 2, 1
- Biomass and maintenance functions: 2, 1
- Aminosugar metabolism: 2, 1
- Alternate Carbon: 1, 1
- Pantothenate and CoA biosynthesis: 1, 0
- Aromatic Acid Breakdown: 1, 1
- Alternate Carbon, Butanediol Metabolism: 1, 2
- Coenzymes and prosthetic groups: 1, 1
- Purine metabolism (De novo): 1, 1
- IMP Biosynthesis: 1, 1
- Cofactor and Prosthetic Group Biosynthesis, Pantothenate and CoA Biosynthesis: 1, 1
- Pentose and glucuronate interconversions: 1, 1
- Lysine degradation: 1, 0
- Energy Metabolism: 1, 1
- Transport, solvent extrusion: 1, 1
- Phosphate and sulfur: 1, 0
- Iron uptake and metabolism: 1, 0
- Membrane bioenergetics: 1, 1
- Putative Transporters: 1, 1
- Glutathione metabolism: 1, 1
- Nitrite metabolism: 1, 1
- Citrate cycle (TCA cycle): 1, 1
- Terpenoid backbone biosynthesis: 1, 1
- Methylglyoxal Metabolism: 1, 0
- Inositol phosphate metabolism: 1, 0
- Sulfur metabolism: 1, 0
- Cofactor biosynthesis: Folate biosynthesis: 1, 1
- beta-Alanine metabolism: 1, 1
- Other: 1, 0
- TCA cycle: 1, 2
- Vitamins and Cofactor Biosynthesis: 1, 1
- CoA Biosynthesis: 1, 1
- Translation: 1, 1
- Raffinose Metabolism: 1, 1
- Thiamine metabolism: 1, 0
- Tryptophan metabolism: 1, 1
- Amino sugar and nucleotide sugar metabolism: 1, 1
- Channel-type facilitator: 1, 3

Biomass reaction Biomass reaction: 0.000223 10-Formyltetrahydrofolate + 0.513689 L-Alanine + 0.000223 S-Adenosyl-L-methionine + 0.295792 L-Arginine + 0.241055 L-Asparagine + 0.241055 L-Aspartate + 54.1248 ATP + 0.005205 Calcium + 0.005205 Chloride + 0.000576 Coenzyme A + 0.0001 Co2+ + 0.133508 CTP + 0.000709 Copper + 0.09158 L-Cysteine + 0.026166 DATP + 0.027017 DCTP + 0.027017 DGTP + 0.026166 DTTP + 0.000223 Flavin adenine dinucleotide oxidized + 0.006715 Fe2+ + 0.007808 Iron (Fe3+) + 0.26316 L-Glutamine + 0.26316 L-Glutamate + 0.612638 Glycine + 0.215096 GTP + 48.6015 H2O + 0.094738 L-Histidine + 0.290529 L-Isoleucine + 0.195193 Potassium + 0.450531 L-Leucine + 0.343161 L-Lysine + 0.153686 L-Methionine + 0.008675 Magnesium + 0.000223 5,10-Methylenetetrahydrofolate + 0.000691 Manganese + 0.0001 Menaquinol 8 + 0.001831 Nicotinamide adenine dinucleotide + 0.000447 Nicotinamide adenine dinucleotide phosphate + 0.185265 L-Phenylalanine + 0.221055 L-Proline + 0.000223 Pyridoxal 5'-phosphate + 0.000223 Riboflavin C17H20N4O6 + 0.215792 L-Serine + 0.004338 Sulfate + 0.000223 5,6,7,8-Tetrahydrofolate + 0.000223 Thiamine diphosphate + 0.253687 L-Threonine + 0.056843 L-Tryptophan + 0.137896 L-Tyrosine + 0.1 Undecaprenyl-diphospho-N-acetylmuramoyl-(N-acetylglucosamine)-L-ala-D-glu-meso-2,6-diaminopimeloyl-D-ala-D-ala + 0.144104 UTP + 0.423162 L-Valine + 0.000341 Zinc => 53.95 ADP + 53.95 H+ + 53.9457 Phosphate + 0.773903 Diphosphate